Fatty acid synthesis in Kluyvera ascorbata ATCC 33433
Subsystem of AGORA 1.03 Kluyvera ascorbata ATCC 33433, a genome-scale metabolic model of Kluyvera ascorbata ATCC 33433. It holds 129 reactions and 15 genes.

reaction | equation | compartment | EC | gene rule | PMID
EAR100x: enoyl-[acyl-carrier-protein] reductase (NADH) (n-C10:0) | proton + Nicotinamide adenine dinucleotide - reduced + trans-Dec-2-enoyl-[acyl-carrier protein] => Decanoyl-ACP (n-C10:0ACP) + Nicotinamide adenine dinucleotide | cytosol | 2.3.1.- | g.241367.CDS.3130 | -
3OAS120: 3-oxoacyl-[acyl-carrier-protein] synthase (n-C12:0) | Decanoyl-ACP (n-C10:0ACP) + proton + Malonyl-[acyl-carrier protein] => 3-Oxododecanoyl-[acyl-carrier protein] + acyl carrier protein + carbon dioxide | cytosol | 2.3.1.86 | (g.241367.CDS.2827 and g.241367.CDS.2091) or g.241367.CDS.2618 | -
3OAR120: 3-oxoacyl-[acyl-carrier-protein] reductase (n-C12:0) | 3-Oxododecanoyl-[acyl-carrier protein] + proton + Nicotinamide adenine dinucleotide phosphate - reduced <=> (R)-3-Hydroxydodecanoyl-[acyl-carrier protein] + Nicotinamide adenine dinucleotide phosphate | cytosol | 1.1.1.100, 2.3.1.-, 2.3.1.85 | g.241367.CDS.2684 or g.241367.CDS.2874 or g.241367.CDS.1631 or g.241367.CDS.2176 or g.241367.CDS.3322 or g.241367.CDS.1014 or g.241367.CDS.977 | -
AACPS7: acyl-[acyl-carrier-protein] synthetase  (n-C12:0) | acyl carrier protein + ATP + laurate => AMP + Dodecanoyl-ACP (n-C12:0ACP) + Diphosphate | cytosol | 6.2.1. | - | -
3OAS140: 3-oxoacyl-[acyl-carrier-protein] synthase (n-C14:0) | Dodecanoyl-ACP (n-C12:0ACP) + proton + Malonyl-[acyl-carrier protein] => 3-Oxotetradecanoyl-[acyl-carrier protein] + acyl carrier protein + carbon dioxide | cytosol | 2.3.1.86 | (g.241367.CDS.2091 and g.241367.CDS.2827) or g.241367.CDS.2618 | -
3OAR140: 3-oxoacyl-[acyl-carrier-protein] reductase (n-C14:0) | 3-Oxotetradecanoyl-[acyl-carrier protein] + proton + Nicotinamide adenine dinucleotide phosphate - reduced <=> (R)-3-Hydroxytetradecanoyl-[acyl-carrier protein] + Nicotinamide adenine dinucleotide phosphate | cytosol | 1.1.1.100, 2.3.1.-, 2.3.1.85 | g.241367.CDS.3322 or g.241367.CDS.1014 or g.241367.CDS.977 or g.241367.CDS.2684 or g.241367.CDS.1631 or g.241367.CDS.2874 or g.241367.CDS.2176 | -
FAS140ACPrev: Fatty-acyl-ACP synthase (n-C14:0ACP), reversed | acyl carrier protein + carbon dioxide + Water + Myristoyl-ACP (n-C14:0ACP) + 2 Nicotinamide adenine dinucleotide phosphate => Dodecanoyl-ACP (n-C12:0ACP) + 3 proton + Malonyl-[acyl-carrier protein] + 2 Nicotinamide adenine dinucleotide phosphate - reduced | cytosol | - | unknown gene | -
3OAS100: 3-oxoacyl-[acyl-carrier-protein] synthase (n-C10:0) | proton + Malonyl-[acyl-carrier protein] + Octanoyl-ACP (n-C8:0ACP) => 3-Oxodecanoyl-[acyl-carrier protein] + acyl carrier protein + carbon dioxide | cytosol | 2.3.1.86 | (g.241367.CDS.2091 and g.241367.CDS.2827) or g.241367.CDS.2618 | -
3OAR100: 3-oxoacyl-[acyl-carrier-protein] reductase (n-C10:0) | 3-Oxodecanoyl-[acyl-carrier protein] + proton + Nicotinamide adenine dinucleotide phosphate - reduced <=> (R)-3-Hydroxydecanoyl-[acyl-carrier protein] + Nicotinamide adenine dinucleotide phosphate | cytosol | 1.1.1.100, 2.3.1.-, 2.3.1.85 | g.241367.CDS.3322 or g.241367.CDS.1014 or g.241367.CDS.977 or g.241367.CDS.2684 or g.241367.CDS.1631 or g.241367.CDS.2874 or g.241367.CDS.2176 | -
3OAS10M11: 10-methyl-undecanoyl-ACPmalonyl-[acyl-carrier-protein] C-acyltransferase (decarboxylating) | 10-methyl-undecanoyl-ACP + proton + Malonyl-[acyl-carrier protein] => 12-methyl-3-oxo-tridecanoyl-ACP + acyl carrier protein + carbon dioxide | cytosol | - | g.241367.CDS.2091 and g.241367.CDS.2827 | -
3OAR12M13: 12-methyl-3-oxo-tridecanoyl-ACPNADP+ oxidoreductase | 12-methyl-3-oxo-tridecanoyl-ACP + proton + Nicotinamide adenine dinucleotide phosphate - reduced <=> 12-methyl-3-hydroxy-tridecanoyl-ACP + Nicotinamide adenine dinucleotide phosphate | cytosol | - | g.241367.CDS.3322 or g.241367.CDS.1014 or g.241367.CDS.977 or g.241367.CDS.2684 or g.241367.CDS.2874 or g.241367.CDS.1631 or g.241367.CDS.2176 | -
3OAS10M12: 10-methyl-dodecanoyl-ACPmalonyl-[acyl-carrier-protein] C-acyltransferase (decarboxylating) | 10-methyl-dodecanoyl-ACP + proton + Malonyl-[acyl-carrier protein] => 12-methyl-3-oxo-tetra-decanoyl-ACP + acyl carrier protein + carbon dioxide | cytosol | - | g.241367.CDS.2091 and g.241367.CDS.2827 | -
3OAR12M14: 12-methyl-3-oxo-tetra-decanoyl-ACPNADP+ oxidoreductase | 12-methyl-3-oxo-tetra-decanoyl-ACP + proton + Nicotinamide adenine dinucleotide phosphate - reduced <=> 12-methyl-3-hydroxy-tetra-decanoyl-ACP + Nicotinamide adenine dinucleotide phosphate | cytosol | - | g.241367.CDS.2684 or g.241367.CDS.2874 or g.241367.CDS.1631 or g.241367.CDS.2176 or g.241367.CDS.3322 or g.241367.CDS.1014 or g.241367.CDS.977 | -
3HAD12M14: 12-methyl-3-hydroxy-tetra-decanoyl-ACP hydro-lyase | 12-methyl-3-hydroxy-tetra-decanoyl-ACP => 12-methyl-trans-tetra-dec-2-enoyl-ACP + Water | cytosol | - | unknown gene | -
EAR12M14x: 12-methyl-trans-tetra-dec-2-enoyl-ACPNAD+ oxidoreductase (A-specific) | 12-methyl-trans-tetra-dec-2-enoyl-ACP + proton + Nicotinamide adenine dinucleotide - reduced => 12-methyl-tetra-decanoyl-ACP + Nicotinamide adenine dinucleotide | cytosol | - | g.241367.CDS.3130 | -
3OAS12M14: 12-methyl-tetra-decanoyl-ACPmalonyl-[acyl-carrier-protein] C-acyltransferase (decarboxylating) | 12-methyl-tetra-decanoyl-ACP + proton + Malonyl-[acyl-carrier protein] => 14-methyl-3-oxo-hexa-decanoyl-ACP + acyl carrier protein + carbon dioxide | cytosol | - | g.241367.CDS.2091 and g.241367.CDS.2827 | -
3OAR14M16: 14-methyl-3-oxo-hexa-decanoyl-ACPNADP+ oxidoreductase | 14-methyl-3-oxo-hexa-decanoyl-ACP + proton + Nicotinamide adenine dinucleotide phosphate - reduced <=> 14-methyl-3-hydroxy-hexa-decanoyl-ACP + Nicotinamide adenine dinucleotide phosphate | cytosol | - | g.241367.CDS.2684 or g.241367.CDS.2176 or g.241367.CDS.1631 or g.241367.CDS.2874 or g.241367.CDS.1014 or g.241367.CDS.3322 or g.241367.CDS.977 | -
3HAD14M16: 14-methyl-3-hydroxy-hexa-decanoyl-ACP hydro-lyase | 14-methyl-3-hydroxy-hexa-decanoyl-ACP => 14-methyl-trans-hexa-dec-2-enoyl-ACP + Water | cytosol | - | unknown gene | -
EAR14M16x: 14-methyl-trans-hexa-dec-2-enoyl-ACPNAD+ oxidoreductase (A-specific) | 14-methyl-trans-hexa-dec-2-enoyl-ACP + proton + Nicotinamide adenine dinucleotide - reduced => 14-methyl-hexa-decanoyl-ACP + Nicotinamide adenine dinucleotide | cytosol | - | g.241367.CDS.3130 | -
3OAS11M12: 11-methyl-dodecanoyl-ACPmalonyl-[acyl-carrier-protein] C-acyltransferase (decarboxylating) | 11-methyl-dodecanoyl-ACP + proton + Malonyl-[acyl-carrier protein] => 13-methyl-3-oxo-tetra-decanoyl-ACP + acyl carrier protein + carbon dioxide | cytosol | - | g.241367.CDS.2827 and g.241367.CDS.2091 | -
3OAR13M14: 13-methyl-3-oxo-tetra-decanoyl-ACPNADP+ oxidoreductase | 13-methyl-3-oxo-tetra-decanoyl-ACP + proton + Nicotinamide adenine dinucleotide phosphate - reduced <=> 13-methyl-3-hydroxy-tetra-decanoyl-ACP + Nicotinamide adenine dinucleotide phosphate | cytosol | - | g.241367.CDS.2684 or g.241367.CDS.1631 or g.241367.CDS.2874 or g.241367.CDS.2176 or g.241367.CDS.3322 or g.241367.CDS.1014 or g.241367.CDS.977 | -
3HAD13M14: 13-methyl-3-hydroxy-tetra-decanoyl-ACP hydro-lyase | 13-methyl-3-hydroxy-tetra-decanoyl-ACP => 13-methyl-trans-tetra-dec-2-enoyl-ACP + Water | cytosol | - | unknown gene | -
EAR13M14x: 13-methyl-trans-tetra-dec-2-enoyl-ACPNAD+ oxidoreductase (A-specific) | 13-methyl-trans-tetra-dec-2-enoyl-ACP + proton + Nicotinamide adenine dinucleotide - reduced => 13-methyl-tetra-decanoyl-ACP + Nicotinamide adenine dinucleotide | cytosol | - | g.241367.CDS.3130 | -
3OAS13M14: 13-methyl-tetra-decanoyl-ACPmalonyl-[acyl-carrier-protein] C-acyltransferase (decarboxylating) | 13-methyl-tetra-decanoyl-ACP + proton + Malonyl-[acyl-carrier protein] => 15-methyl-3-oxo-hexa-decanoyl-ACP + acyl carrier protein + carbon dioxide | cytosol | - | g.241367.CDS.2091 and g.241367.CDS.2827 | -
3OAR15M16: 15-methyl-3-oxo-hexa-decanoyl-ACPNADP+ oxidoreductase | 15-methyl-3-oxo-hexa-decanoyl-ACP + proton + Nicotinamide adenine dinucleotide phosphate - reduced <=> 15-methyl-3-hydroxy-hexa-decanoyl-ACP + Nicotinamide adenine dinucleotide phosphate | cytosol | - | g.241367.CDS.1014 or g.241367.CDS.3322 or g.241367.CDS.977 or g.241367.CDS.2684 or g.241367.CDS.2176 or g.241367.CDS.1631 or g.241367.CDS.2874 | -
3HAD15M16: 15-methyl-3-hydroxy-hexa-decanoyl-ACP hydro-lyase | 15-methyl-3-hydroxy-hexa-decanoyl-ACP => 15-methyl-trans-hexa-dec-2-enoyl-ACP + Water | cytosol | - | unknown gene | -
EAR15M16x: 15-methyl-trans-hexa-dec-2-enoyl-ACPNAD+ oxidoreductase (A-specific) | 15-methyl-trans-hexa-dec-2-enoyl-ACP + proton + Nicotinamide adenine dinucleotide - reduced => 15-methyl-hexa-decanoyl-ACP + Nicotinamide adenine dinucleotide | cytosol | - | g.241367.CDS.3130 | -
3OAS121: 3-oxoacyl-[acyl-carrier-protein] synthase (n-C12:1) | cis-dec-3-enoyl-[acyl-carrier protein] (n-C10:1) + proton + Malonyl-[acyl-carrier protein] => 3-oxo-cis-dodec-5-enoyl-[acyl-carrier protein] + acyl carrier protein + carbon dioxide | cytosol | 2.3.1.41 | - | -
3OAS12M13: 12-methyl-tridecanoyl-ACPmalonyl-[acyl-carrier-protein] C-acyltransferase (decarboxylating) | 12-methyl-tridecanoyl-ACP + proton + Malonyl-[acyl-carrier protein] => 14-methyl-3-oxo-pentadecanoyl-ACP + acyl carrier protein + carbon dioxide | cytosol | - | g.241367.CDS.2091 and g.241367.CDS.2827 | -
3OAR14M15: 14-methyl-3-oxo-pentadecanoyl-ACPNADP+ oxidoreductase | 14-methyl-3-oxo-pentadecanoyl-ACP + proton + Nicotinamide adenine dinucleotide phosphate - reduced <=> 14-methyl-3-hydroxy-pentadecanoyl-ACP + Nicotinamide adenine dinucleotide phosphate | cytosol | - | g.241367.CDS.1631 or g.241367.CDS.2874 or g.241367.CDS.2176 or g.241367.CDS.2684 or g.241367.CDS.977 or g.241367.CDS.3322 or g.241367.CDS.1014 | -
3OAS141: 3-oxoacyl-[acyl-carrier-protein] synthase (n-C14:1) | cis-dodec-5-enoyl-[acyl-carrier protein] (n-C12:1) + proton + Malonyl-[acyl-carrier protein] => 3-oxo-cis-myristol-7-eoyl-[acyl-carrier protein] + acyl carrier protein + carbon dioxide | cytosol | 2.3.1.41 | - | -
3OAS160: 3-oxoacyl-[acyl-carrier-protein] synthase (n-C16:0) | proton + Malonyl-[acyl-carrier protein] + Myristoyl-ACP (n-C14:0ACP) => 3-Oxohexadecanoyl-[acyl-carrier protein] + acyl carrier protein + carbon dioxide | cytosol | 2.3.1.86 | (g.241367.CDS.2091 and g.241367.CDS.2827) or g.241367.CDS.2618 | -
3OAR160: 3-oxoacyl-[acyl-carrier-protein] reductase (n-C16:0) | 3-Oxohexadecanoyl-[acyl-carrier protein] + proton + Nicotinamide adenine dinucleotide phosphate - reduced <=> R-3-hydroxypalmitoyl-[acyl-carrier protein] + Nicotinamide adenine dinucleotide phosphate | cytosol | 1.1.1.100, 2.3.1.-, 2.3.1.85 | g.241367.CDS.977 or g.241367.CDS.1014 or g.241367.CDS.3322 or g.241367.CDS.2176 or g.241367.CDS.1631 or g.241367.CDS.2874 or g.241367.CDS.2684 | -
3OAS161: 3-oxoacyl-[acyl-carrier-protein] synthase (n-C16:1) | proton + Malonyl-[acyl-carrier protein] + cis-tetradec-7-enoyl-[acyl-carrier protein] (n-C14:1) => 3-oxo-cis-palm-9-eoyl-[acyl-carrier protein] + acyl carrier protein + carbon dioxide | cytosol | 2.3.1.41 | - | -
3OAS180: 3-oxoacyl-[acyl-carrier-protein] synthase (n-C18:0) | proton + Malonyl-[acyl-carrier protein] + Palmitoyl-ACP (n-C16:0ACP) => 3-Oxooctadecanoyl-[acyl-carrier protein] + acyl carrier protein + carbon dioxide | cytosol | 2.3.1.41 | g.241367.CDS.2827 and g.241367.CDS.2091 | -
3OAR180: 3-oxoacyl-[acyl-carrier-protein] reductase (n-C18:0) | 3-Oxooctadecanoyl-[acyl-carrier protein] + proton + Nicotinamide adenine dinucleotide phosphate - reduced <=> (R)-3-Hydroxyoctadecanoyl-[acyl-carrier protein] + Nicotinamide adenine dinucleotide phosphate | cytosol | 1.1.1.100 | g.241367.CDS.2684 or g.241367.CDS.1631 or g.241367.CDS.2874 or g.241367.CDS.2176 or g.241367.CDS.3322 or g.241367.CDS.1014 or g.241367.CDS.977 | -
3OAS181: 3-oxoacyl-[acyl-carrier-protein] synthase (n-C18:1) | proton + cis-hexadec-9-enoyl-[acyl-carrier protein] (n-C16:1) + Malonyl-[acyl-carrier protein] => 3-oxo-cis-vacc-11-enoyl-[acyl-carrier protein] + acyl carrier protein + carbon dioxide | cytosol | 2.3.1.179 | - | -
3OAS2M3: 2-methylpropionyl-ACPmalonyl-[acyl-carrier-protein] C-acyltransferase (decarboxylating) | 2-methylpropionyl-ACP,isobutyryl-ACP + proton + Malonyl-[acyl-carrier protein] => 4-methyl-3-oxo-pentanoyl-ACP + acyl carrier protein + carbon dioxide | cytosol | - | g.241367.CDS.2091 and g.241367.CDS.2827 | -
3OAR4M5: 4-methyl-3-oxo-pentanoyl-ACPNADP+ oxidoreductase | 4-methyl-3-oxo-pentanoyl-ACP + proton + Nicotinamide adenine dinucleotide phosphate - reduced <=> 4-methyl-3-hydroxy-pentanoyl-ACP + Nicotinamide adenine dinucleotide phosphate | cytosol | - | g.241367.CDS.977 or g.241367.CDS.3322 or g.241367.CDS.1014 or g.241367.CDS.2874 or g.241367.CDS.1631 or g.241367.CDS.2176 or g.241367.CDS.2684 | -
3OAS3M4: 3-methylbutanoyl-ACPmalonyl-[acyl-carrier-protein] C-acyltransferase (decarboxylating) | 3-methylbutanoyl-ACP,isovaleryl-ACP + proton + Malonyl-[acyl-carrier protein] => 5-methyl-3-oxo-hexanoyl-ACP + acyl carrier protein + carbon dioxide | cytosol | - | g.241367.CDS.2827 and g.241367.CDS.2091 | -
3OAR5M6: 5-methyl-3-oxo-hexanoyl-ACPNADP+ oxidoreductase | 5-methyl-3-oxo-hexanoyl-ACP + proton + Nicotinamide adenine dinucleotide phosphate - reduced <=> 5-methyl-3-hydroxy-hexanoyl-ACP + Nicotinamide adenine dinucleotide phosphate | cytosol | - | g.241367.CDS.977 or g.241367.CDS.3322 or g.241367.CDS.1014 or g.241367.CDS.1631 or g.241367.CDS.2874 or g.241367.CDS.2176 or g.241367.CDS.2684 | -
3HAD5M6: 5-methyl-3-hydroxy-hexanoyl-ACP hydro-lyase | 5-methyl-3-hydroxy-hexanoyl-ACP => 5-methyl-trans-hex-2-enoyl-ACP + Water | cytosol | - | unknown gene | -
EAR5M6x: 5-methyl-trans-hex-2-enoyl-ACPNAD+ oxidoreductase (A-specific) | 5-methyl-trans-hex-2-enoyl-ACP + proton + Nicotinamide adenine dinucleotide - reduced => 5-methyl-hexanoyl-ACP + Nicotinamide adenine dinucleotide | cytosol | - | g.241367.CDS.3130 | -
3OAS5M6: 5-methyl-hexanoyl-ACPmalonyl-[acyl-carrier-protein] C-acyltransferase (decarboxylating) | 5-methyl-hexanoyl-ACP + proton + Malonyl-[acyl-carrier protein] => 7-methyl-3-oxo-octanoyl-ACP + acyl carrier protein + carbon dioxide | cytosol | - | g.241367.CDS.2827 and g.241367.CDS.2091 | -
3OAR7M8: 7-methyl-3-oxo-octanoyl-ACPNADP+ oxidoreductase | 7-methyl-3-oxo-octanoyl-ACP + proton + Nicotinamide adenine dinucleotide phosphate - reduced <=> 7-methyl-3-hydroxy-octanoyl-ACP + Nicotinamide adenine dinucleotide phosphate | cytosol | - | g.241367.CDS.1014 or g.241367.CDS.3322 or g.241367.CDS.977 or g.241367.CDS.2684 or g.241367.CDS.2176 or g.241367.CDS.2874 or g.241367.CDS.1631 | -
3HAD7M8: 7-methyl-3-hydroxy-octanoyl-ACP hydro-lyase | 7-methyl-3-hydroxy-octanoyl-ACP => 7-methyl-trans-oct-2-enoyl-ACP + Water | cytosol | - | unknown gene | -
EAR7M8x: 7-methyl-trans-oct-2-enoyl-ACPNAD+ oxidoreductase (A-specific) | 7-methyl-trans-oct-2-enoyl-ACP + proton + Nicotinamide adenine dinucleotide - reduced => 7-methyl-octanoyl-ACP + Nicotinamide adenine dinucleotide | cytosol | - | g.241367.CDS.3130 | -
3OAS7M8: 7-methyl-octanoyl-ACPmalonyl-[acyl-carrier-protein] C-acyltransferase (decarboxylating) | 7-methyl-octanoyl-ACP + proton + Malonyl-[acyl-carrier protein] => 9-methyl-3-oxo-decanoyl-ACP + acyl carrier protein + carbon dioxide | cytosol | - | g.241367.CDS.2827 and g.241367.CDS.2091 | -
3OAR9M10: 9-methyl-3-oxo-decanoyl-ACPNADP+ oxidoreductase | 9-methyl-3-oxo-decanoyl-ACP + proton + Nicotinamide adenine dinucleotide phosphate - reduced <=> 9-methyl-3-hydroxy-decanoyl-ACP + Nicotinamide adenine dinucleotide phosphate | cytosol | - | g.241367.CDS.977 or g.241367.CDS.3322 or g.241367.CDS.1014 or g.241367.CDS.2874 or g.241367.CDS.1631 or g.241367.CDS.2176 or g.241367.CDS.2684 | -
3HAD9M10: 9-methyl-3-hydroxy-decanoyl-ACP hydro-lyase | 9-methyl-3-hydroxy-decanoyl-ACP => 9-methyl-trans-dec-2-enoyl-ACP + Water | cytosol | - | unknown gene | -
EAR9M10x: 9-methyl-trans-dec-2-enoyl-ACPNAD+ oxidoreductase (A-specific) | 9-methyl-trans-dec-2-enoyl-ACP + proton + Nicotinamide adenine dinucleotide - reduced => 9-methyl-decanoyl-ACP + Nicotinamide adenine dinucleotide | cytosol | - | g.241367.CDS.3130 | -
3OAS9M10: 9-methyl-decanoyl-ACPmalonyl-[acyl-carrier-protein] C-acyltransferase (decarboxylating) | 9-methyl-decanoyl-ACP + proton + Malonyl-[acyl-carrier protein] => 11-methyl-3-oxo-dodecanoyl-ACP + acyl carrier protein + carbon dioxide | cytosol | - | g.241367.CDS.2091 and g.241367.CDS.2827 | -
3OAR11M12: 11-methyl-3-oxo-dodecanoyl-ACPNADP+ oxidoreductase | 11-methyl-3-oxo-dodecanoyl-ACP + proton + Nicotinamide adenine dinucleotide phosphate - reduced <=> 11-methyl-3-hydroxy-dodecanoyl-ACP + Nicotinamide adenine dinucleotide phosphate | cytosol | - | g.241367.CDS.1014 or g.241367.CDS.3322 or g.241367.CDS.977 or g.241367.CDS.2684 or g.241367.CDS.2176 or g.241367.CDS.2874 or g.241367.CDS.1631 | -
3HAD11M12: 11-methyl-3-hydroxy-dodecanoyl-ACP hydro-lyase | 11-methyl-3-hydroxy-dodecanoyl-ACP => 11-methyl-trans-dodec-2-enoyl-ACP + Water | cytosol | - | unknown gene | -
EAR11M12x: 11-methyl-trans-dodec-2-enoyl-ACPNAD+ oxidoreductase (A-specific) | 11-methyl-trans-dodec-2-enoyl-ACP + proton + Nicotinamide adenine dinucleotide - reduced => 11-methyl-dodecanoyl-ACP + Nicotinamide adenine dinucleotide | cytosol | - | g.241367.CDS.3130 | -
3OAS4M3O6: 4-methyl-3-oxo-hexanoyl-ACPmalonyl-[acyl-carrier-protein] C-acyltransferase (decarboxylating) | 2-methylbutanoyl-ACP,2-methylbutyryl-ACP + proton + Malonyl-[acyl-carrier protein] => 4-methyl-3-oxo-hexanoyl-ACP + acyl carrier protein + carbon dioxide | cytosol | - | g.241367.CDS.2091 and g.241367.CDS.2827 | -
3OAR4M6: 4-methyl-3-oxo-hexanoyl-ACPNADP+ oxidoreductase | 4-methyl-3-oxo-hexanoyl-ACP + proton + Nicotinamide adenine dinucleotide phosphate - reduced <=> 4-methyl-3-hydroxy-hexanoyl-ACP + Nicotinamide adenine dinucleotide phosphate | cytosol | - | g.241367.CDS.2684 or g.241367.CDS.2874 or g.241367.CDS.1631 or g.241367.CDS.2176 or g.241367.CDS.3322 or g.241367.CDS.1014 or g.241367.CDS.977 | -
3HAD4M6: 4-methyl-3-hydroxy-hexanoyl-ACP hydro-lyase | 4-methyl-3-hydroxy-hexanoyl-ACP => 4-methyl-trans-hex-2-enoyl-ACP + Water | cytosol | - | unknown gene | -
EAR4M6x: 4-methyl-trans-hex-2-enoyl-ACPNAD+ oxidoreductase (A-specific) | 4-methyl-trans-hex-2-enoyl-ACP + proton + Nicotinamide adenine dinucleotide - reduced => 4-methyl-hexanoyl-ACP + Nicotinamide adenine dinucleotide | cytosol | - | g.241367.CDS.3130 | -
3OAS4M6: 4-methyl-hexanoyl-ACPmalonyl-[acyl-carrier-protein] C-acyltransferase (decarboxylating) | 4-methyl-hexanoyl-ACP + proton + Malonyl-[acyl-carrier protein] => 6-methyl-3-oxo-octanoyl-ACP + acyl carrier protein + carbon dioxide | cytosol | - | g.241367.CDS.2091 and g.241367.CDS.2827 | -
3OAR6M8: 6-methyl-3-oxo-octanoyl-ACPNADP+ oxidoreductase | 6-methyl-3-oxo-octanoyl-ACP + proton + Nicotinamide adenine dinucleotide phosphate - reduced <=> 6-methyl-3-hydroxy-octanoyl-ACP + Nicotinamide adenine dinucleotide phosphate | cytosol | - | g.241367.CDS.977 or g.241367.CDS.1014 or g.241367.CDS.3322 or g.241367.CDS.2176 or g.241367.CDS.1631 or g.241367.CDS.2874 or g.241367.CDS.2684 | -
3HAD6M8: 6-methyl-3-hydroxy-octanoyl-ACP hydro-lyase | 6-methyl-3-hydroxy-octanoyl-ACP => 6-methyl-trans-oct-2-enoyl-ACP + Water | cytosol | - | unknown gene | -
EAR6M8x: 6-methyl-trans-oct-2-enoyl-ACPNAD+ oxidoreductase (A-specific) | 6-methyl-trans-oct-2-enoyl-ACP + proton + Nicotinamide adenine dinucleotide - reduced => 6-methyl-octanoyl-ACP + Nicotinamide adenine dinucleotide | cytosol | - | g.241367.CDS.3130 | -
3OAS6M8: 6-methyl-octanoyl-ACPmalonyl-[acyl-carrier-protein] C-acyltransferase (decarboxylating) | 6-methyl-octanoyl-ACP + proton + Malonyl-[acyl-carrier protein] => 8-methyl-3-oxo-decanoyl-ACP + acyl carrier protein + carbon dioxide | cytosol | - | g.241367.CDS.2827 and g.241367.CDS.2091 | -
3OAR8M10: 8-methyl-3-oxo-decanoyl-ACPNADP+ oxidoreductase | 8-methyl-3-oxo-decanoyl-ACP + proton + Nicotinamide adenine dinucleotide phosphate - reduced <=> 8-methyl-3-hydroxy-decanoyl-ACP + Nicotinamide adenine dinucleotide phosphate | cytosol | - | g.241367.CDS.977 or g.241367.CDS.3322 or g.241367.CDS.1014 or g.241367.CDS.1631 or g.241367.CDS.2874 or g.241367.CDS.2176 or g.241367.CDS.2684 | -
3HAD8M10: 8-methyl-3-hydroxy-decanoyl-ACP hydro-lyase | 8-methyl-3-hydroxy-decanoyl-ACP => 8-methyl-trans-dec-2-enoyl-ACP + Water | cytosol | - | unknown gene | -
EAR8M10x: 8-methyl-trans-dec-2-enoyl-ACPNAD+ oxidoreductase (A-specific) | 8-methyl-trans-dec-2-enoyl-ACP + proton + Nicotinamide adenine dinucleotide - reduced => 8-methyl-decanoyl-ACP + Nicotinamide adenine dinucleotide | cytosol | - | g.241367.CDS.3130 | -
3OAS8M10: 8-methyl-decanoyl-ACPmalonyl-[acyl-carrier-protein] C-acyltransferase (decarboxylating) | 8-methyl-decanoyl-ACP + proton + Malonyl-[acyl-carrier protein] => 10-methyl-3-oxo-dodecanoyl-ACP + acyl carrier protein + carbon dioxide | cytosol | - | g.241367.CDS.2827 and g.241367.CDS.2091 | -
3OAR10M12: 10-methyl-3-oxo-dodecanoyl-ACPNADP+ oxidoreductase | 10-methyl-3-oxo-dodecanoyl-ACP + proton + Nicotinamide adenine dinucleotide phosphate - reduced <=> 10-methyl-3-hydroxy-dodecanoyl-ACP + Nicotinamide adenine dinucleotide phosphate | cytosol | - | g.241367.CDS.2684 or g.241367.CDS.2874 or g.241367.CDS.1631 or g.241367.CDS.2176 or g.241367.CDS.3322 or g.241367.CDS.1014 or g.241367.CDS.977 | -
3HAD10M12: 10-methyl-3-hydroxy-dodecanoyl-ACP hydro-lyase | 10-methyl-3-hydroxy-dodecanoyl-ACP => 10-methyl-trans-dodec-2-enoyl-ACP + Water | cytosol | - | unknown gene | -
EAR10M12x: 10-methyl-trans-dodec-2-enoyl-ACPNAD+ oxidoreductase (A-specific) | 10-methyl-trans-dodec-2-enoyl-ACP + proton + Nicotinamide adenine dinucleotide - reduced => 10-methyl-dodecanoyl-ACP + Nicotinamide adenine dinucleotide | cytosol | - | g.241367.CDS.3130 | -
3OAS4M5: 4-methyl-pentanoyl-ACPmalonyl-[acyl-carrier-protein] C-acyltransferase (decarboxylating) | 4-methyl-pentanoyl-ACP + proton + Malonyl-[acyl-carrier protein] => 6-methyl-3-oxo-heptanoyl-ACP + acyl carrier protein + carbon dioxide | cytosol | - | g.241367.CDS.2827 and g.241367.CDS.2091 | -
3OAR6M7: 6-methyl-3-oxo-heptanoyl-ACPNADP+ oxidoreductase | 6-methyl-3-oxo-heptanoyl-ACP + proton + Nicotinamide adenine dinucleotide phosphate - reduced <=> 6-methyl-3-hydroxy-heptanoyl-ACP + Nicotinamide adenine dinucleotide phosphate | cytosol | - | g.241367.CDS.977 or g.241367.CDS.1014 or g.241367.CDS.3322 or g.241367.CDS.2176 or g.241367.CDS.1631 or g.241367.CDS.2874 or g.241367.CDS.2684 | -
3OAS60: 3-oxoacyl-[acyl-carrier-protein] synthase (n-C6:0) | Butyryl-ACP (n-C4:0ACP) + proton + Malonyl-[acyl-carrier protein] => 3-Oxohexanoyl-[acyl-carrier protein] + acyl carrier protein + carbon dioxide | cytosol | 2.3.1.86 | (g.241367.CDS.2827 and g.241367.CDS.2091) or g.241367.CDS.2618 | -
3OAR60: 3-oxoacyl-[acyl-carrier-protein] reductase (n-C6:0) | 3-Oxohexanoyl-[acyl-carrier protein] + proton + Nicotinamide adenine dinucleotide phosphate - reduced <=> (R)-3-Hydroxyhexanoyl-[acyl-carrier protein] + Nicotinamide adenine dinucleotide phosphate | cytosol | 1.1.1.100, 2.3.1.-, 2.3.1.85 | g.241367.CDS.2874 or g.241367.CDS.1631 or g.241367.CDS.2176 or g.241367.CDS.2684 or g.241367.CDS.977 or g.241367.CDS.3322 or g.241367.CDS.1014 | -
3OAS6M7: 6-methyl-heptanoyl-ACPmalonyl-[acyl-carrier-protein] C-acyltransferase (decarboxylating) | 6-methyl-heptanoyl-ACP + proton + Malonyl-[acyl-carrier protein] => 8-methyl-3-oxo-nonanoyl-ACP + acyl carrier protein + carbon dioxide | cytosol | - | g.241367.CDS.2827 and g.241367.CDS.2091 | -
3OAR8M9: 8-methyl-3-oxo-nonanoyl-ACPNADP+ oxidoreductase | 8-methyl-3-oxo-nonanoyl-ACP + proton + Nicotinamide adenine dinucleotide phosphate - reduced <=> 8-methyl-3-hydroxy-nonanoyl-ACP + Nicotinamide adenine dinucleotide phosphate | cytosol | - | g.241367.CDS.1014 or g.241367.CDS.3322 or g.241367.CDS.977 or g.241367.CDS.2684 or g.241367.CDS.2176 or g.241367.CDS.1631 or g.241367.CDS.2874 | -
3OAS80: 3-oxoacyl-[acyl-carrier-protein] synthase (n-C8:0) | proton + Hexanoyl-ACP (n-C6:0ACP) + Malonyl-[acyl-carrier protein] => 3-Oxooctanoyl-[acyl-carrier protein] + acyl carrier protein + carbon dioxide | cytosol | 2.3.1.86 | (g.241367.CDS.2091 and g.241367.CDS.2827) or g.241367.CDS.2618 | -
3OAR80: 3-oxoacyl-[acyl-carrier-protein] reductase (n-C8:0) | 3-Oxooctanoyl-[acyl-carrier protein] + proton + Nicotinamide adenine dinucleotide phosphate - reduced <=> (R)-3-Hydroxyoctanoyl-[acyl-carrier protein] + Nicotinamide adenine dinucleotide phosphate | cytosol | 1.1.1.100, 2.3.1.-, 2.3.1.85 | g.241367.CDS.3322 or g.241367.CDS.1014 or g.241367.CDS.977 or g.241367.CDS.2684 or g.241367.CDS.2874 or g.241367.CDS.1631 or g.241367.CDS.2176 | -
3OAS8M9: 8-methyl-nonanoyl-ACPmalonyl-[acyl-carrier-protein] C-acyltransferase (decarboxylating) | 8-methyl-nonanoyl-ACP + proton + Malonyl-[acyl-carrier protein] => 10-methyl-3-oxo-undecanoyl-ACP + acyl carrier protein + carbon dioxide | cytosol | - | g.241367.CDS.2091 and g.241367.CDS.2827 | -
3OAR10M11: 10-methyl-3-oxo-undecanoyl-ACPNADP+ oxidoreductase | 10-methyl-3-oxo-undecanoyl-ACP + proton + Nicotinamide adenine dinucleotide phosphate - reduced <=> 10-methyl-3-hydroxy-undecanoyl-ACP + Nicotinamide adenine dinucleotide phosphate | cytosol | - | g.241367.CDS.977 or g.241367.CDS.1014 or g.241367.CDS.3322 or g.241367.CDS.2176 or g.241367.CDS.2874 or g.241367.CDS.1631 or g.241367.CDS.2684 | -
KAS14: beta-ketoacyl-ACP synthase | Acetyl-ACP + proton + Malonyl-[acyl-carrier protein] => acyl carrier protein + Acetoacetyl-ACP + carbon dioxide | cytosol | 2.3.1.-, 2.3.1.179, 2.3.1.180 | (g.241367.CDS.2091 and g.241367.CDS.2827) or g.241367.CDS.2618 | -
3OAR40: 3-oxoacyl-[acyl-carrier-protein] reductase (n-C4:0) | Acetoacetyl-ACP + proton + Nicotinamide adenine dinucleotide phosphate - reduced <=> (3R)-3-Hydroxyacyl-[acyl-carrier protein] + Nicotinamide adenine dinucleotide phosphate | cytosol | 1.1.1.100 | g.241367.CDS.3322 or g.241367.CDS.1014 or g.241367.CDS.977 or g.241367.CDS.2684 or g.241367.CDS.1631 or g.241367.CDS.2874 or g.241367.CDS.2176 | -
KAS_HP: 3-hydroxy-palmetoyl-ACP synthesis | 2 proton + Malonyl-[acyl-carrier protein] + Myristoyl-ACP (n-C14:0ACP) + Nicotinamide adenine dinucleotide phosphate - reduced => R-3-hydroxypalmitoyl-[acyl-carrier protein] + acyl carrier protein + carbon dioxide + Nicotinamide adenine dinucleotide phosphate | cytosol | - | - | -
EAR10M11x: 10-methyl-trans-undec-2-enoyl-ACPNAD+ oxidoreductase (A-specific) | 10-methyl-trans-undec-2-enoyl-ACP + proton + Nicotinamide adenine dinucleotide - reduced => 10-methyl-undecanoyl-ACP + Nicotinamide adenine dinucleotide | cytosol | - | g.241367.CDS.3130 | -
EAR120x: enoyl-[acyl-carrier-protein] reductase (NADH) (n-C12:0) | proton + Nicotinamide adenine dinucleotide - reduced + trans-Dodec-2-enoyl-[acyl-carrier protein] => Dodecanoyl-ACP (n-C12:0ACP) + Nicotinamide adenine dinucleotide | cytosol | 2.3.1.- | g.241367.CDS.3130 | -
EAR121x: enoyl-[acyl-carrier-protein] reductase (NADH) (n-C12:1) | proton + Nicotinamide adenine dinucleotide - reduced + trans-3-cis-5-dodecenoyl-[acyl-carrier protein] => cis-dodec-5-enoyl-[acyl-carrier protein] (n-C12:1) + Nicotinamide adenine dinucleotide | cytosol | 1.3.1.9 | - | -
EAR12M13x: 12-methyl-trans-tridec-2-enoyl-ACPNAD+ oxidoreductase (A-specific) | 12-methyl-trans-tridec-2-enoyl-ACP + proton + Nicotinamide adenine dinucleotide - reduced => 12-methyl-tridecanoyl-ACP + Nicotinamide adenine dinucleotide | cytosol | - | g.241367.CDS.3130 | -
EAR140x: enoyl-[acyl-carrier-protein] reductase (NADH) (n-C14:0) | proton + Nicotinamide adenine dinucleotide - reduced + trans-Tetradec-2-enoyl-[acyl-carrier protein] => Myristoyl-ACP (n-C14:0ACP) + Nicotinamide adenine dinucleotide | cytosol | 2.3.1.- | g.241367.CDS.3130 | -
EAR141x: enoyl-[acyl-carrier-protein] reductase (NADH) (n-C14:1) | proton + Nicotinamide adenine dinucleotide - reduced + trans-3-cis-7-myristoleoyl-[acyl-carrier protein] => Nicotinamide adenine dinucleotide + cis-tetradec-7-enoyl-[acyl-carrier protein] (n-C14:1) | cytosol | 1.3.1.9 | - | -
EAR14M15x: 14-methyl-trans-pentadec-2-enoyl-ACPNAD+ oxidoreductase (A-specific) | 14-methyl-trans-pentadec-2-enoyl-ACP + proton + Nicotinamide adenine dinucleotide - reduced => 14-methyl-pentadecanoyl-ACP + Nicotinamide adenine dinucleotide | cytosol | - | g.241367.CDS.3130 | -
EAR160x: enoyl-[acyl-carrier-protein] reductase (NADH) (n-C16:0) | proton + Nicotinamide adenine dinucleotide - reduced + trans-Hexadec-2-enoyl-[acyl-carrier protein] => Nicotinamide adenine dinucleotide + Palmitoyl-ACP (n-C16:0ACP) | cytosol | 1.3.1.9 | g.241367.CDS.3130 | -
EAR161x: enoyl-[acyl-carrier-protein] reductase (NADH) (n-C16:1) | proton + Nicotinamide adenine dinucleotide - reduced + trans-3-cis-9-palmitoleoyl-[acyl-carrier protein] => cis-hexadec-9-enoyl-[acyl-carrier protein] (n-C16:1) + Nicotinamide adenine dinucleotide | cytosol | 1.3.1.9 | - | -
EAR180x: enoyl-[acyl-carrier-protein] reductase (NADH) (n-C18:0) | proton + Nicotinamide adenine dinucleotide - reduced + trans-octadec-2-enoyl-[acyl-carrier protein] => Nicotinamide adenine dinucleotide + Octadecanoyl-ACP (n-C18:0ACP) | cytosol | 1.3.1.9 | g.241367.CDS.3130 | -
EAR181x: enoyl-[acyl-carrier-protein] reductase (NADH) (n-C18:1) | proton + Nicotinamide adenine dinucleotide - reduced + trans-3-cis-11-vacceoyl-[acyl-carrier protein] => Nicotinamide adenine dinucleotide + cis-octadec-11-enoyl-[acyl-carrier protein] (n-C18:1) | cytosol | 1.3.1.9 | - | -
EAR40x: enoyl-[acyl-carrier-protein] reductase (NADH) (n-C4:0) | But-2-enoyl-[acyl-carrier protein] + proton + Nicotinamide adenine dinucleotide - reduced => Butyryl-ACP (n-C4:0ACP) + Nicotinamide adenine dinucleotide | cytosol | 2.3.1.- | g.241367.CDS.3130 | -
EAR4M5x: 4-methyl-trans-pent-2-enoyl-ACPNAD+ oxidoreductase (A-specific) | 4-methyl-trans-pent-2-enoyl-ACP + proton + Nicotinamide adenine dinucleotide - reduced => 4-methyl-pentanoyl-ACP + Nicotinamide adenine dinucleotide | cytosol | - | g.241367.CDS.3130 | -
EAR60x: enoyl-[acyl-carrier-protein] reductase (NADH) (n-C6:0) | proton + Nicotinamide adenine dinucleotide - reduced + trans-Hex-2-enoyl-[acyl-carrier protein] => Hexanoyl-ACP (n-C6:0ACP) + Nicotinamide adenine dinucleotide | cytosol | 2.3.1.- | g.241367.CDS.3130 | -
EAR6M7x: 6-methyl-trans-hept-2-enoyl-ACPNAD+ oxidoreductase (A-specific) | 6-methyl-trans-hept-2-enoyl-ACP + proton + Nicotinamide adenine dinucleotide - reduced => 6-methyl-heptanoyl-ACP + Nicotinamide adenine dinucleotide | cytosol | - | g.241367.CDS.3130 | -
EAR80x: enoyl-[acyl-carrier-protein] reductase (NADH) (n-C8:0) | proton + Nicotinamide adenine dinucleotide - reduced + trans-Oct-2-enoyl-[acyl-carrier protein] => Nicotinamide adenine dinucleotide + Octanoyl-ACP (n-C8:0ACP) | cytosol | 2.3.1.- | g.241367.CDS.3130 | -
EAR8M9x: 8-methyl-trans-non-2-enoyl-ACPNAD+ oxidoreductase (A-specific) | 8-methyl-trans-non-2-enoyl-ACP + proton + Nicotinamide adenine dinucleotide - reduced => 8-methyl-nonanoyl-ACP + Nicotinamide adenine dinucleotide | cytosol | - | g.241367.CDS.3130 | -
ECOAH12: 3-hydroxyacyl-CoA dehydratase (3-hydroxyisobutyryl-CoA) | 2-Methylprop-2-enoyl-CoA + Water => (S)-3-Hydroxyisobutyryl-CoA | cytosol | 4.2.1.17 | g.241367.CDS.2383 or g.241367.CDS.2413 or g.241367.CDS.4112 | -
ECOAH9: 2-Methylprop-2-enoyl-CoA (2-Methylbut-2-enoyl-CoA) | 2-methylcrotonoyl-CoA(4-) + Water <=> (2S,3S)-3-hydroxy-2-methylbutanoyl-CoA(4-) | cytosol | - | g.241367.CDS.2383 or g.241367.CDS.2413 or g.241367.CDS.4112 | -
HACD9: 3-hydroxyacyl-CoA dehydrogenase (2-Methylacetoacetyl-CoA) | (2S,3S)-3-hydroxy-2-methylbutanoyl-CoA(4-) + Nicotinamide adenine dinucleotide <=> 2-methylacetoacetyl-CoA(4-) + proton + Nicotinamide adenine dinucleotide - reduced | cytosol | 1.1.1.178, 1.1.1.35 | (unknown gene and (g.241367.CDS.2383 or g.241367.CDS.2413)) or (g.241367.CDS.2413 or g.241367.CDS.2383) | -
FACOAL140: fatty-acid--CoA ligase (tetradecanoate) | ATP + Coenzyme A + tetradecanoate (n-C14:0) <=> AMP + Diphosphate + Tetradecanoyl-CoA (n-C14:0CoA) | cytosol | - | g.241367.CDS.3870 | -
FACOAL160: fatty-acid--CoA ligase (hexadecanoate) | ATP + Coenzyme A + Hexadecanoate (n-C16:0) <=> AMP + Palmitoyl-CoA (n-C16:0CoA) + Diphosphate | cytosol | 6.2.1.3 | g.241367.CDS.3870 | -
FACOAL161: Fatty-Acid- Coenzyme A Ligase (Hexadecenoate) | ATP + Coenzyme A + Hexadecenoate (n-C16:1) <=> AMP + Hexadecenoyl-CoA (n-C16:1CoA) + Diphosphate | cytosol | - | g.241367.CDS.3870 | -
FACOAL180: fatty-acid--CoA ligase (octadecanoate) | ATP + Coenzyme A + octadecanoate (n-C18:0) <=> AMP + Diphosphate + Stearoyl-CoA (n-C18:0CoA) | cytosol | 6.2.1.3 | g.241367.CDS.3870 | -
FACOAL181: fatty-acid--CoA ligase (octadecenoate) | ATP + Coenzyme A + octadecenoate (n-C18:1) <=> AMP + Octadecenoyl-CoA (n-C18:1CoA) + Diphosphate | cytosol | - | g.241367.CDS.3870 | -
FACOALAI15: fatty-acid--CoA ligase (ANTEISO15) | ATP + Coenzyme A + Fatty acid (Anteiso-C15:0) <=> fa4coa,Anteiso-C15:0 CoA Anteisopentadecanoyl-CoA + AMP + Diphosphate | cytosol | - | g.241367.CDS.3870 | -
FACOALAI17: fatty-acid--CoA ligase (ANTEISO17) | ATP + Coenzyme A + Fatty acid (Anteiso-C17:0) <=> fa12coa,Anteiso-C17:0 CoA Anteisoheptadecanoyl-CoA + AMP + Diphosphate | cytosol | - | g.241367.CDS.3870 | -
FACOALI14: fatty-acid--CoA ligase (ISO14) | ATP + Coenzyme A + Fatty acid (Iso-C14:0) <=> AMP + fa1coa,Iso-C14:0 CoA Isotetradecanoyl-CoA + Diphosphate | cytosol | - | g.241367.CDS.3870 | -
FACOALI15: fatty-acid--CoA ligase (ISO15) | ATP + Coenzyme A + Fatty acid (Iso-C15:0) <=> AMP + fa3coa,Iso-C15:0 CoA Isopentadecanoyl-CoA + Diphosphate | cytosol | - | g.241367.CDS.3870 | -
FACOALI16: fatty-acid--CoA ligase (ISO16) | ATP + Coenzyme A + Fatty acid (iso-C16:0) <=> AMP + fa6coa,Iso-C16:0 CoA Isohexadecanoyl-CoA + Diphosphate | cytosol | - | g.241367.CDS.3870 | -
FACOALI17: fatty-acid--CoA ligase (ISO17) | ATP + Coenzyme A + Fatty acid (Iso-C17:0) <=> AMP + fa11coa, Iso-C17:0 CoA Isoheptadecanoyl-CoA + Diphosphate | cytosol | - | g.241367.CDS.3870 | -
HACD1: 3-hydroxyacyl-CoA dehydrogenase (acetoacetyl-CoA) | Acetoacetyl-CoA + proton + Nicotinamide adenine dinucleotide - reduced <=> (S)-3-hydroxybutanoyl-CoA(4-) + Nicotinamide adenine dinucleotide | cytosol | 1.1.1.35 | (unknown gene and (g.241367.CDS.2383 or g.241367.CDS.2413)) or (g.241367.CDS.2413 or g.241367.CDS.2383) | -
ECOAH1: 3-hydroxyacyl-CoA dehydratase (3-hydroxybutanoyl-CoA) | (S)-3-hydroxybutanoyl-CoA(4-) <=> crotonoyl-CoA(4-) + Water | cytosol | 4.2.1.150, 4.2.1.17, 4.2.1.55 | g.241367.CDS.2383 or g.241367.CDS.4112 or g.241367.CDS.2413 | -
HACD2: 3-hydroxyacyl-CoA dehydrogenase (3-oxohexanoyl-CoA) | 3-Oxohexanoyl-CoA + proton + Nicotinamide adenine dinucleotide - reduced <=> (S)-3-Hydroxyhexanoyl-CoA + Nicotinamide adenine dinucleotide | cytosol | 1.1.1.211, 1.1.1.35 | ((g.241367.CDS.2383 or g.241367.CDS.2413) and unknown gene) or (g.241367.CDS.2413 or g.241367.CDS.2383) | -
HACD3: 3-hydroxyacyl-CoA dehydrogenase (3-oxooctanoyl-CoA) | 3-Oxooctanoyl-CoA + proton + Nicotinamide adenine dinucleotide - reduced <=> (S)-3-Hydroxyoctanoyl-CoA + Nicotinamide adenine dinucleotide | cytosol | 1.1.1.211, 1.1.1.35 | (unknown gene and (g.241367.CDS.2383 or g.241367.CDS.2413)) or (g.241367.CDS.2413 or g.241367.CDS.2383) | -
ECOAH3: 3-hydroxyacyl-CoA dehydratase (3-hydroxyoctanoyl-CoA) | (S)-3-Hydroxyoctanoyl-CoA <=> Water + trans-Oct-2-enoyl-CoA | cytosol | 4.2.1.17, 4.2.1.74 | g.241367.CDS.2383 or g.241367.CDS.4112 or g.241367.CDS.2413 | -
HACD4: 3-hydroxyacyl-CoA dehydrogenase (3-oxodecanoyl-CoA) | 3-Oxodecanoyl-CoA + proton + Nicotinamide adenine dinucleotide - reduced <=> (S)-3-Hydroxydecanoyl-CoA + Nicotinamide adenine dinucleotide | cytosol | 1.1.1.211, 1.1.1.35 | ((g.241367.CDS.2383 or g.241367.CDS.2413) and unknown gene) or (g.241367.CDS.2383 or g.241367.CDS.2413) | -
ECOAH4: 3-hydroxyacyl-CoA dehydratase (3-hydroxydecanoyl-CoA) | (S)-3-Hydroxydecanoyl-CoA <=> trans-Dec-2-enoyl-CoA + Water | cytosol | 4.2.1.17, 4.2.1.74 | g.241367.CDS.4112 or g.241367.CDS.2413 or g.241367.CDS.2383 | -
HACD5: 3-hydroxyacyl-CoA dehydrogenase (3-oxododecanoyl-CoA) | 3-Oxododecanoyl-CoA + proton + Nicotinamide adenine dinucleotide - reduced <=> (S)-3-Hydroxydodecanoyl-CoA + Nicotinamide adenine dinucleotide | cytosol | 1.1.1.211, 1.1.1.35 | ((g.241367.CDS.2383 or g.241367.CDS.2413) and unknown gene) or (g.241367.CDS.2413 or g.241367.CDS.2383) | -
ECOAH5: 3-hydroxyacyl-CoA dehydratase (3-hydroxydodecanoyl-CoA) | (S)-3-Hydroxydodecanoyl-CoA <=> trans-Dodec-2-enoyl-CoA + Water | cytosol | 4.2.1.17, 4.2.1.74 | g.241367.CDS.2383 or g.241367.CDS.2413 or g.241367.CDS.4112 | -
HACD6: 3-hydroxyacyl-CoA dehydrogenase (3-oxotetradecanoyl-CoA) | 3-Oxotetradecanoyl-CoA + proton + Nicotinamide adenine dinucleotide - reduced <=> (S)-3-Hydroxytetradecanoyl-CoA + Nicotinamide adenine dinucleotide | cytosol | 1.1.1.211, 1.1.1.35 | (unknown gene and (g.241367.CDS.2383 or g.241367.CDS.2413)) or (g.241367.CDS.2413 or g.241367.CDS.2383) | -
ECOAH6: 3-hydroxyacyl-CoA dehydratase (3-hydroxytetradecanoyl-CoA) | (S)-3-Hydroxytetradecanoyl-CoA <=> Water + trans-Tetradec-2-enoyl-CoA | cytosol | 4.2.1.17, 4.2.1.74 | g.241367.CDS.2413 or g.241367.CDS.4112 or g.241367.CDS.2383 | -
HACD7: 3-hydroxyacyl-CoA dehydrogenase (3-oxohexadecanoyl-CoA) | 3-oxopalmitoyl-CoA(4-) + proton + Nicotinamide adenine dinucleotide - reduced <=> (S)-3-Hydroxyhexadecanoyl-CoA + Nicotinamide adenine dinucleotide | cytosol | 1.1.1.211, 1.1.1.35 | ((g.241367.CDS.2383 or g.241367.CDS.2413) and unknown gene) or (g.241367.CDS.2383 or g.241367.CDS.2413) | -
ECOAH7: 3-hydroxyacyl-CoA dehydratase (3-hydroxyhexadecanoyl-CoA) | (S)-3-Hydroxyhexadecanoyl-CoA <=> Water + trans-Hexadec-2-enoyl-CoA | cytosol | 4.2.1.17, 4.2.1.74 | g.241367.CDS.4112 or g.241367.CDS.2413 or g.241367.CDS.2383 | -
HADPCOADH3: 3-hydroxyadipyl-CoA dehydrogenase (NADH) | (3S)-3-Hydroxyadipyl-CoA + Nicotinamide adenine dinucleotide => proton + Nicotinamide adenine dinucleotide - reduced + 3-Oxoadipyl-CoA | cytosol | 1.1.1.157, 1.1.1.35 | (unknown gene and (g.241367.CDS.2413 or g.241367.CDS.2383)) or (g.241367.CDS.2413 or g.241367.CDS.2383) | -